A KEGG organism pathway
Organism: Streptomyces decoyicus (Prokaryotes > Bacteria > Actinomycetota > Streptomyces)
Projected from a reference pathway through KEGG orthologs, so not all of it need apply to this organism.

Reaction sequence 1:
1) D-Fructose 6-phosphate => D-Glucosamine 6-phosphate. L-Glutamine + D-Fructose 6-phosphate <=> L-Glutamate + D-Glucosamine 6-phosphate (R00768, EC 2.6.1.16). Catalysed by glutamine---fructose-6-phosphate transaminase (isomerizing): glmS (K7C20_13315), glmS (K7C20_16445).
2) D-Glucosamine 6-phosphate => alpha-D-Glucosamine 1-phosphate. alpha-D-Glucosamine 1-phosphate <=> D-Glucosamine 6-phosphate (R02060, EC 5.4.2.10). Catalysed by phosphoglucosamine mutase: glmM (K7C20_16465).
3) alpha-D-Glucosamine 1-phosphate => N-Acetyl-alpha-D-glucosamine 1-phosphate. Acetyl-CoA + alpha-D-Glucosamine 1-phosphate <=> CoA + N-Acetyl-alpha-D-glucosamine 1-phosphate (R05332, EC 2.3.1.157). Catalysed by bifunctional UDP-N-acetylglucosamine pyrophosphorylase / glucosamine-1-phosphate N-acetyltransferase: glmU (K7C20_15240).
4) N-Acetyl-alpha-D-glucosamine 1-phosphate => UDP-N-acetyl-alpha-D-glucosamine. UTP + N-Acetyl-alpha-D-glucosamine 1-phosphate <=> Diphosphate + UDP-N-acetyl-alpha-D-glucosamine (R00416, EC 2.7.7.23). Catalysed by bifunctional UDP-N-acetylglucosamine pyrophosphorylase / glucosamine-1-phosphate N-acetyltransferase: glmU.
5) UDP-N-acetyl-alpha-D-glucosamine => UDP-N-acetyl-3-(1-carboxyvinyl)-D-glucosamine. Phosphoenolpyruvate + UDP-N-acetyl-alpha-D-glucosamine <=> UDP-N-acetyl-3-(1-carboxyvinyl)-D-glucosamine + Orthophosphate (R00660, EC 2.5.1.7). Catalysed by UDP-N-acetylglucosamine 1-carboxyvinyltransferase: murA (K7C20_14040), K7C20_28390.
6) UDP-N-acetyl-3-(1-carboxyvinyl)-D-glucosamine => UDP-N-acetylmuramate. UDP-N-acetylmuramate + NAD+ <=> UDP-N-acetyl-3-(1-carboxyvinyl)-D-glucosamine + NADH + H+ (R03191, EC 1.3.1.98). Catalysed by UDP-N-acetylmuramate dehydrogenase: K7C20_16735, K7C20_32420. Alternatively: UDP-N-acetylmuramate + NADP+ <=> UDP-N-acetyl-3-(1-carboxyvinyl)-D-glucosamine + NADPH + H+ (R03192, EC 1.3.1.98). Catalysed by UDP-N-acetylmuramate dehydrogenase: K7C20_16735, K7C20_32420.

Reaction sequence 2:
1) D-Fructose 6-phosphate <=> D-Mannose 6-phosphate. D-Mannose 6-phosphate <=> D-Fructose 6-phosphate (R00772, EC 5.3.1.8). Catalysed by mannose-6-phosphate isomerase: manA (K7C20_14455).
2) D-Mannose 6-phosphate <=> D-Mannose 1-phosphate (R01818, EC 5.4.2.8). Catalysed by phosphomannomutase: K7C20_14470, K7C20_23355; mannose-1-phosphate guanylyltransferase / phosphomannomutase: K7C20_04300.
3) D-Mannose 1-phosphate => GDP-mannose. GTP + D-Mannose 1-phosphate <=> Diphosphate + GDP-mannose (R00885, EC 2.7.7.13). Catalysed by mannose-1-phosphate guanylyltransferase: K7C20_14520; mannose-1-phosphate guanylyltransferase / phosphomannomutase: K7C20_04300.

Reaction sequence 3:
1) alpha-D-Galactose => alpha-D-Galactose 1-phosphate. ATP + alpha-D-Galactose <=> ADP + alpha-D-Galactose 1-phosphate (R01092, EC 2.7.1.6). Catalysed by galactokinase: galK (K7C20_15310), K7C20_31810.
2) alpha-D-Galactose 1-phosphate => UDP-alpha-D-galactose. UDP-glucose + alpha-D-Galactose 1-phosphate <=> D-Glucose 1-phosphate + UDP-alpha-D-galactose (R00955, EC 2.7.7.12). Catalysed by UDPglucose--hexose-1-phosphate uridylyltransferase: galT (K7C20_15320).

Reaction sequence 4:
1) GDP-mannose => GDP-4-dehydro-6-deoxy-D-mannose. GDP-mannose <=> GDP-4-dehydro-6-deoxy-D-mannose + H2O (R00888, EC 4.2.1.47). Catalysed by GDPmannose 4,6-dehydratase: gmd (K7C20_34985).
2) GDP-4-dehydro-6-deoxy-D-mannose => GDP-L-fucose. GDP-L-fucose + NADP+ <=> GDP-4-dehydro-6-deoxy-D-mannose + NADPH + H+ (R05692, EC 1.1.1.271). Catalysed by GDP-L-fucose synthase: K7C20_34990.

Reaction sequence 5 (genes listed for only part of it):
1) alpha-D-Glucose => alpha-D-Glucose 6-phosphate. ATP + alpha-D-Glucose <=> ADP + alpha-D-Glucose 6-phosphate (R01786, EC 2.7.1.2). Catalysed by glucokinase: K7C20_05595, K7C20_10105, K7C20_21960, K7C20_29515. Alternatively: Polyphosphate + alpha-D-Glucose <=> Polyphosphate + alpha-D-Glucose 6-phosphate (R02189, EC 2.7.1.63). Catalysed by polyphosphate glucokinase: K7C20_24030.
2) alpha-D-Glucose 6-phosphate => D-Glucose 1-phosphate. Reaction R00959. No gene is listed for this step.
3) D-Glucose 1-phosphate => UDP-glucose. UTP + D-Glucose 1-phosphate <=> Diphosphate + UDP-glucose (R00289, EC 2.7.7.9). Catalysed by UTP--glucose-1-phosphate uridylyltransferase: galU (K7C20_15600).

Reaction sequence 6 (genes listed for only part of it):
1) dTDP-4-oxo-6-deoxy-D-glucose => dTDP-3,4-dioxo-2,6-dideoxy-D-glucose. dTDP-4-oxo-6-deoxy-D-glucose <=> dTDP-3,4-dioxo-2,6-dideoxy-D-glucose + H2O (R05518, EC 4.2.1.159). Catalysed by dTDP-4-dehydro-6-deoxy-alpha-D-glucopyranose 2,3-dehydratase: K7C20_32610.
2) dTDP-3,4-dioxo-2,6-dideoxy-D-glucose => dTDP-4-oxo-2,6-dideoxy-D-allose. Reaction R11051. No gene is listed for this step.
3) dTDP-4-oxo-2,6-dideoxy-D-allose => dTDP-3-methyl-4-oxo-2,6-dideoxy-D-glucose. S-Adenosyl-L-methionine + dTDP-4-oxo-2,6-dideoxy-D-allose <=> S-Adenosyl-L-homocysteine + dTDP-3-methyl-4-oxo-2,6-dideoxy-D-glucose (R08933, EC 2.1.1.-). Catalysed by NDP-4-keto-2,6-dideoxyhexose 3-C-methyltransferase: K7C20_32590.
4) dTDP-3-methyl-4-oxo-2,6-dideoxy-D-glucose <=> dTDP-3-methyl-4-oxo-2,6-dideoxy-L-allose (R08934, EC 5.1.3.-). Catalysed by 5-epimerase: K7C20_32595.
5) dTDP-3-methyl-4-oxo-2,6-dideoxy-L-allose => dTDP-L-mycarose. Reaction R06436. No gene is listed for this step.

Reaction sequence 7 (genes listed for only part of it):
1) D-Glucose 1-phosphate => dTDP-glucose. dTTP + D-Glucose 1-phosphate <=> Diphosphate + dTDP-glucose (R02328, EC 2.7.7.24). Catalysed by glucose-1-phosphate thymidylyltransferase: K7C20_32680.
2) dTDP-glucose => dTDP-4-oxo-6-deoxy-D-glucose. dTDP-glucose <=> dTDP-4-oxo-6-deoxy-D-glucose + H2O (R06513, EC 4.2.1.46). Catalysed by dTDP-glucose 4,6-dehydratase: rfbB (K7C20_32505).
3) dTDP-4-oxo-6-deoxy-D-glucose => dTDP-4-dehydro-beta-L-rhamnose. Reaction R06514. No gene is listed for this step.
4) dTDP-4-dehydro-beta-L-rhamnose => dTDP-L-rhamnose. Reaction R02777. No gene is listed for this step.

Further reactions:
- N-Acetyl-D-mannosamine 6-phosphate => N-Acetylneuraminate 9-phosphate. N-Acetylneuraminate 9-phosphate + Orthophosphate <=> N-Acetyl-D-mannosamine 6-phosphate + Phosphoenolpyruvate + H2O (R04435, EC 2.5.1.56). Catalysed by N-acetylneuraminate synthase: K7C20_23210.
- dTDP-4-oxo-2,6-dideoxy-D-allose <=> dTDP-4-oxo-2,6-dideoxy-L-mannose (R06433, EC 5.1.3.-). Catalysed by 5-epimerase: K7C20_32595.
- dTDP-3,4-dioxo-2,6-dideoxy-D-glucose => dTDP-4-oxo-2,6-dideoxy-D-glucose. dTDP-3,4-dioxo-2,6-dideoxy-D-glucose + NADPH + H+ <=> dTDP-4-oxo-2,6-dideoxy-D-glucose + NADP+ (R05526, EC 1.1.1.384). Catalysed by dTDP-3,4-didehydro-2,6-dideoxy-alpha-D-glucose 3-reductase: K7C20_32555.
- dTDP-3-N,N-dimethylamino-2,3,6-trideoxy-4-keto-D-glucose <=> dTDP-3-N,N-dimethylamino-4-oxo-2,3,6-trideoxy-L-allose (R11046, EC 5.1.3.-). Catalysed by 5-epimerase: K7C20_32595.
- UDP-N-acetyl-alpha-D-glucosamine => UDP-N-acetyl-2-amino-2-deoxy-D-glucuronate. UDP-N-acetyl-alpha-D-glucosamine + 2 NAD+ + H2O <=> UDP-N-acetyl-2-amino-2-deoxy-D-glucuronate + 2 NADH + 2 H+ (R00421, EC 1.1.1.136). Catalysed by UDP-N-acetyl-D-glucosamine dehydrogenase: K7C20_16310.
- N-Acetyl-D-mannosamine => N-Acetylneuraminate. N-Acetylneuraminate + Orthophosphate <=> N-Acetyl-D-mannosamine + Phosphoenolpyruvate + H2O (R01804, EC 2.5.1.56). Catalysed by N-acetylneuraminate synthase: K7C20_23210.
- UDP-glucose => UDP-glucuronate. UDP-glucose + H2O + 2 NAD+ <=> UDP-glucuronate + 2 NADH + 2 H+ (R00286, EC 1.1.1.22). Catalysed by UDPglucose 6-dehydrogenase: K7C20_14585.
- UDP-glucose <=> UDP-alpha-D-galactose (R00291, EC 5.1.3.2). Catalysed by UDP-glucose 4-epimerase: galE (K7C20_14260), galE (K7C20_15315), K7C20_17375.
- dTDP-3-amino-2,3,6-trideoxy-C-methyl-D-erythro-hexopyranos-4-ulose <=> dTDP-L-4-oxovancosamine (R06628, EC 5.1.3.-). Catalysed by 5-epimerase: K7C20_32595.
- dTDP-3-amino-2,3,6-trideoxy-4-keto-D-glucose <=> dTDP-3-amino-4-oxo-2,3,6-trideoxy-L-allose (R11138). Catalysed by 5-epimerase: K7C20_32595.
- dTDP-6-deoxy-beta-L-talose <=> dTDP-L-rhamnose (R10279, EC 5.1.3.25). Catalysed by dTDP-L-rhamnose 4-epimerase: K7C20_28930.
- alpha-D-Glucose 6-phosphate <=> D-Fructose 6-phosphate (R13199, EC 5.3.1.9). Catalysed by glucose-6-phosphate isomerase: pgi (K7C20_09105).
- D-Fructose => D-Fructose 6-phosphate. ATP + D-Fructose <=> ADP + D-Fructose 6-phosphate (R00760, EC 2.7.1.4). Catalysed by fructokinase: K7C20_09195.

Name of this pathway: Biosynthesis of nucleotide sugars - Streptomyces decoyicus
KEGG pathway sdw01250
Class: Pathway map

Modules complete in this genome:
- UDP-Gal biosynthesis, Gal => UDP-Gal (M00554)
- UDP-GlcNAc biosynthesis, prokaryotes, Fru-6P => UDP-GlcNAc (M00909)
- UDP-MurNAc biosynthesis, Fru-6P => UDP-MurNAc (M00995)
- GDP-L-Fuc biosynthesis, GDP-Man => GDP-L-Fuc (M01016)
- GDP-Man biosynthesis, Fru-6P => GDP-Man (M01000)
